One subsystem of GCA_001077535.2 (dienerlab/2026_strain_course), a genome-scale metabolic model of an organism or community that the file does not name: 3 reactions and 2 genes.

- H+ + NADPH + trdox → NADP + trdrd in the cytosol. NADPH:oxidized-thioredoxin oxidoreductase (EC 1.8.1.9), encoded by CP011968_1_2059 or CP011968_1_2307.
- NADPH + S-Glutathionyl-L-cysteine → GSH + NADP + L-Cysteine in the cytosol. L-cysteine,glutathione:NADP+ oxidoreductase (disulfide-forming) (EC 1.8.1.9), encoded by CP011968_1_2059 or CP011968_1_2307.
- 2 H+ + 2 NADPH + Methylselenic acid → 2 H2O + 2 NADP + Methaneselenol in the cytosol. methaneselenol:NADP+ oxidoreductase (EC 1.8.1.9), encoded by CP011968_1_2059 or CP011968_1_2307.

Genes: CP011968_1_2059, CP011968_1_2307

Subsystem: thioredoxin pathway